AGORA2 Enterococcus faecalis OG1RF ATCC 47077: Cell wall biosynthesis
Organism: Enterococcus faecalis OG1RF ATCC 47077
58 reactions and 28 genes.

1. CDP-glycerol polyglycerophosphate glycerophosphotransferase (CDPGLYCGPT)
   N-Acetyl-beta-D-mannosaminyl-1,4-N-acetyl-D- glucosaminyldiphosphoundecaprenol + 45 CDPglycerol <-> 45 CMP + 45 H+ + Prenol-45n teichoic acid  (cytosol)

2. D-alanine-polyphosphoribitol ligase (ALAPGPL)
   45 D-alanine + 45 ATP + Prenol-45n teichoic acid -> 45 AMP + 45 H2O + 45 Diphosphate + Prenol-45n teichoic acid-alanine substituted  (cytosol)
   Genes: 474186.10.peg.2079 and 474186.10.peg.2081 and 474186.10.peg.2082 and 474186.10.peg.2080

3. Teichoic acid D-alanine substituted export (TECAAE)
   Peptidoglycan polymer (n-1 subunits) + Prenol-45n teichoic acid-alanine substituted <-> glycerol teichoic acid (n=45), linked, D-ala substituted + Undecaprenyl phosphate  (cytosol)
   Genes: 474186.10.peg.1695 and 474186.10.peg.1696

4. UDP-N-acetylglucosamine:undecaprenylphosphate N-acetylglucosamine -1-phosphate transferase (ACGAMT), EC 2.7.8.33
   UDP-N-acetyl-alpha-D-glucosamine(2-) + Undecaprenyl phosphate -> UMP + Undecaprenyl diphospho N-acetyl-glucosamine  (cytosol)
   Genes: 474186.10.peg.1708

5. Minor teichoic acid synthesis (n=30) (TECA4S)
   H2O + 30 UDP-N-acetyl-D-galactosamine(2-) + 30 UDPglucose <-> minor teichoic acid (acetylgalactosamine glucose phosphate, n=30) + 30 UDP + 30 UMP  (cytosol)

6. teichuronic acid n=45 unlinked GalNAc-GlcA repeated (TEICH45)
   45 UDP-N-acetyl-D-galactosamine(2-) + 45 UDP-D-glucuronate <-> 45 H+ + teichuronic acid (GlcA + GalNac, 45 repeating unit) + 45 UDP + 45 UMP  (cytosol)
   Genes: 474186.10.peg.1689

7. phospho-N-acetylmuramoyl-pentapeptide-transferase (gamma-glutamate) (PAPPT2), EC 2.7.8.13
   UDP-N-acetylmuramoyl-L-alanyl-gamma-D-glutamyl-L-lysyl-D-alanyl-D-alanine + Undecaprenyl phosphate -> Undecaprenyl-diphospho-N-acetylmuramoyl-L-alanyl-gamma-D-glutamyl-L-lysyl-D-alanyl-D-alanine + UMP  (cytosol)
   Genes: 474186.10.peg.713

8. UDP-N-acetylglucosamine-N-acetylmuramyl-(pentapeptide)pyrophosphoryl-undecaprenol N-acetylglucosamine transferase (UAGPT2), EC 2.4.1.227
   Undecaprenyl-diphospho-N-acetylmuramoyl-L-alanyl-gamma-D-glutamyl-L-lysyl-D-alanyl-D-alanine + UDP-N-acetyl-alpha-D-glucosamine(2-) -> H+ + Undecaprenyl-diphospho-N-acetylmuramoyl-(N-acetylglucosamine)-L-alanyl-gamma-D-glutamyl-L-lysyl-D-alanyl-D-alanine + UDP  (cytosol)
   Genes: 474186.10.peg.715

9. glutamine synthetase (uaaGgla) (GLNSP2), EC 6.3.1.2
   ATP + Ammonium + Undecaprenyl-diphospho-N-acetylmuramoyl-(N-acetylglucosamine)-L-alanyl-gamma-D-glutamyl-L-lysyl-D-alanyl-D-alanine -> ADP + H+ + phosphate + Undecaprenyl-diphospho-N-acetylmuramoyl-(N-acetylglucosamine)-L-alanyl-D-isoglutaminyl-L-lysyl-D-alanyl-D-alanine  (cytosol)
   Genes: 474186.10.peg.1669

10. phospho-N-acetylmuramoyl-pentapeptide-transferase (meso-2,6-diaminopimelate) (PAPPT3), EC 2.7.8.13
   Undecaprenyl phosphate + UDP-N-acetylmuramoyl-L-alanyl-D-glutamyl-meso-2,6-diaminopimeloyl-D-alanyl-D-alanine -> Undecaprenyl-diphospho-N-acetylmuramoyl-L-alanyl-D-glutamyl-meso-2,6-diaminopimeloyl-D-alanyl-D-alanine + UMP  (cytosol)
   Genes: 474186.10.peg.713

11. UDP-N-acetylglucosamine-N-acetylmuramyl-(pentapeptide)pyrophosphoryl-undecaprenol N-acetylglucosamine transferase (UAGPT3), EC 2.4.1.227
   UDP-N-acetyl-alpha-D-glucosamine(2-) + Undecaprenyl-diphospho-N-acetylmuramoyl-L-alanyl-D-glutamyl-meso-2,6-diaminopimeloyl-D-alanyl-D-alanine -> H+ + Undecaprenyl-diphospho-N-acetylmuramoyl-(N-acetylglucosamine)-L-ala-D-glu-meso-2,6-diaminopimeloyl-D-ala-D-ala + UDP  (cytosol)
   Genes: 474186.10.peg.715

12. glutamine synthetase (uaagmda) (GLNSP3), EC 6.3.1.2
   ATP + Ammonium + Undecaprenyl-diphospho-N-acetylmuramoyl-(N-acetylglucosamine)-L-ala-D-glu-meso-2,6-diaminopimeloyl-D-ala-D-ala -> ADP + H+ + phosphate + Undecaprenyl-diphospho-N-acetylmuramoyl-(N-acetylglucosamine)-L-alanyl-D-glutaminyl-meso-2,6-diaminopimeloyl-D-alanyl-D-alanine  (cytosol)
   Genes: 474186.10.peg.1669

13. Peptidoglycan subunit synthesis (PEPGLY)
   Peptidoglycan polymer (n-1 subunits) + H+ + Undecaprenyl-diphospho-N-acetylmuramoyl-(N-acetylglucosamine)-L-ala-D-glu-meso-2,6-diaminopimeloyl-D-ala-D-ala -> Peptidoglycan polymer (n subunits) + CO2 + Undecaprenyl diphosphate  (cytosol)
   Genes: 474186.10.peg.908 or 474186.10.peg.1424 or 474186.10.peg.410

14. undecaprenyl-diphosphatase (UDCPDP), EC 3.6.1.27
   H2O + Undecaprenyl diphosphate -> H+ + phosphate + Undecaprenyl phosphate  (cytosol)
   Genes: 474186.10.peg.1840

15. Teichoic acid glucose substituted export (TECAGE)
   Peptidoglycan polymer (n-1 subunits) + Prenol-45n teichoic acid-glucose substituted <-> glycerol teichoic acid (n=45), linked, glucose substituted + Undecaprenyl phosphate  (cytosol)
   Genes: 474186.10.peg.1695 and 474186.10.peg.1696

16. Teichoic acid unsubstituted export (TECAUE)
   Peptidoglycan polymer (n-1 subunits) + Prenol-45n teichoic acid <-> glycerol teichoic acid (n=45), linked, unsubstituted + Undecaprenyl phosphate  (cytosol)
   Genes: 474186.10.peg.1695 and 474186.10.peg.1696

17. Polyglycerol-phosphate alpha-glucosyltransferase (PGPGT)
   Prenol-45n teichoic acid + 45 UDPglucose <-> 45 H+ + Prenol-45n teichoic acid-glucose substituted + 45 UDP  (cytosol)

18. Ethanolamine ammonia-lyase (ETHAAL), EC 4.3.1.7
   Ethanolamine -> Acetaldehyde + Ammonium  (cytosol)
   Genes: 474186.10.peg.1319 or 474186.10.peg.1320

19. glucosamine-1-phosphate N-acetyltransferase (G1PACT), EC 2.3.1.157
   Acetyl-CoA + D-Glucosamine 1-phosphate -> N-Acetyl-D-glucosamine 1-phosphate + CoA + H+  (cytosol)
   Genes: 474186.5.53_5_4.peg

20. glutamine synthetase (uaaAgld) (GLNSP1), EC 6.3.1.2
   ATP + Ammonium + Undecaprenyl-diphospho-N-acetylmuramoyl-(N-acetylglucosamine)-L-alanyl-D-glutamyl-L-lysyl-D-alanyl-D-alanine -> ADP + H+ + phosphate + Undecaprenyl-diphospho-N-acetylmuramoyl-(N-acetylglucosamine)-L-alanyl-D-glutaminyl-L-lysyl-D-alanyl-D-alanine  (cytosol)
   Genes: 474186.10.peg.1669

21. Hexadecanoyl(palmitoyl)-glycerol-3-phosphate O-acyltransferase (HDG3PACT)
   Glycerol 3-phosphate + fa6coa,Iso-C16:0 CoA Isohexadecanoyl-CoA <-> 1-hexadecanoyl-sn-glycerol 3-phosphate + CoA  (cytosol)
   Genes: 474186.10.peg.1331 and 474186.10.peg.2345

22. isoheptadecanoyl-UDP-glucosyltransferase (monoglucosyl) (IHDUDPMG)
   1,2-Diisoheptadecanoyl-sn-glycerol + UDPglucose <-> H+ + Monoglucosyl-1,2 diisoheptadecanoylglycerol + UDP  (cytosol)

23. isoheptadecanoyl-UDP-glucosyltransferase (diglucosyl) (IHDUDPG)
   Monoglucosyl-1,2 diisoheptadecanoylglycerol + UDPglucose <-> Diglucosyl-1,2 diisoheptadecanoylglycerol + H+ + UDP  (cytosol)

24. isoheptadecanoyl-lipoteichoic acid synthesis (n=24), linked, unsubstituted (TECA1SI17), EC 2.7.8.12
   24 CDPglycerol + Diglucosyl-1,2 diisoheptadecanoylglycerol <-> 24 CMP + 24 H+ + Isoheptadecanoyllipoteichoic acid (n=24), linked, unsubstituted  (cytosol)

25. Isoheptadecanoyl-lipoteichoic acid synthesis n=24 linked glucose substituted (TECA2SI17)
   Isoheptadecanoyllipoteichoic acid (n=24), linked, unsubstituted + 24 UDPglucose <-> 24 H+ + Isoheptadecanoyllipoteichoic acid (n=24), linked, glucose substituted + 24 UDP  (cytosol)

26. Isoheptadecanoyl-lipoteichoic acid synthesis n=24 unlinked D-alanine substituted (TECA3SI17)
   24 D-alanine + 24 ATP + Isoheptadecanoyllipoteichoic acid (n=24), linked, unsubstituted -> 24 AMP + 24 H2O + Isoheptadecanoyllipoteichoic acid (n=24), linked, D-alanine substituted + 24 Diphosphate  (cytosol)
   Genes: 474186.10.peg.2079

27. isoheptadecanoyl-lipoteichoic acid synthesis (n=24), linked, N-acetylglucosamine substituted (TECA5SI17), EC 2.7.8.-
   Isoheptadecanoyllipoteichoic acid (n=24), linked, unsubstituted + 24 UDP-N-acetyl-alpha-D-glucosamine(2-) <-> 24 H+ + Isoheptadecanoyllipoteichoic acid (n=24), linked, N-acetyl-D-glucosamine + 24 UDP  (cytosol)
   Genes: 474186.10.peg.1708

28. phosphoglucosamine mutase (PGAMT), EC 5.4.2.10
   D-Glucosamine 1-phosphate <-> D-Glucosamine 6-phosphate  (cytosol)
   Genes: 474186.5.1647_3.peg or 474186.5.1804_3.peg or 474186.5.404_3.peg

29. Stearoyl-glycerol-3-phosphate O-acyltransferase (SGAT)
   Glycerol 3-phosphate + Stearoyl-CoA (n-C18:0CoA) -> 1-octadecanoyl-sn-glycerol 3-phosphate + CoA  (cytosol)
   Genes: 474186.10.peg.1331 and 474186.10.peg.2345

30. Stearoyl-UDP-glucosyltransferase monoglucosyl (SUDPMGT)
   1,2-Diacyl-sn-glycerol (dioctadecanoyl, n-C18:0) + UDPglucose -> H+ + Monoglucosyl-1,2 distearoylglycerol + UDP  (cytosol)

31. Stearoyl-UDP-glucosyltransferase diglucosyl (SUDPDGT)
   Monoglucosyl-1,2 distearoylglycerol + UDPglucose -> Diglucosyl-1,2 distearoylglycerol + H+ + UDP  (cytosol)

32. stearoyl-lipoteichoic acid synthesis (n=24), linked, unsubstituted (TECA1S180), EC 2.7.8.12
   24 CDPglycerol + Diglucosyl-1,2 distearoylglycerol <-> 24 CMP + 24 H+ + Stearoyllipoteichoic acid (n=24), linked, unsubstituted  (cytosol)

33. Stearoyl-lipoteichoic acsd synthesis n=24 linked glucose substituted (TECA2S180)
   Stearoyllipoteichoic acid (n=24), linked, unsubstituted + 24 UDPglucose <-> 24 H+ + Stearoyllipoteichoic acid (n=24), linked, glucose substituted + 24 UDP  (cytosol)

34. Stearoyl-lipoteichoic acid synthesis n=24 unlinked D-alanine substituted (TECA3S180)
   24 D-alanine + 24 ATP + Stearoyllipoteichoic acid (n=24), linked, unsubstituted -> 24 AMP + 24 H2O + 24 Diphosphate + Stearoyllipoteichoic acid (n=24), linked, D-alanine substituted  (cytosol)
   Genes: 474186.10.peg.2079

35. stearoyl-lipoteichoic acid synthesis (n=24), linked, N-acetylglucosamine substituted (TECA5S180), EC 2.7.8.-
   Stearoyllipoteichoic acid (n=24), linked, unsubstituted + 24 UDP-N-acetyl-alpha-D-glucosamine(2-) <-> 24 H+ + Stearoyllipoteichoic acid (n=24), linked, N-acetyl-D-glucosamine + 24 UDP  (cytosol)
   Genes: 474186.10.peg.1708

36. Tetradecanoyl-CoA(myristoyl)-glycerol-3-phosphate O-acyltransferase (TDG3PACT)
   Glycerol 3-phosphate + Tetradecanoyl-CoA (n-C14:0CoA) <-> 1-tetradecanoyl-sn-glycerol 3-phosphate + CoA  (cytosol)
   Genes: 474186.10.peg.1331 and 474186.10.peg.2345

37. DTDP-4-Dehydrorhamnose 3, 5-Epimerase (TDPDRE), EC 5.1.3.13
   dTDP-4-dehydro-6-deoxy-alpha-D-glucose(2-) -> dTDP-4-dehydro-6-deoxy-L-mannose(2-)  (cytosol)
   Genes: 474186.10.peg.1703

38. anteisoheptadecanoyl-lipoteichoic acid synthesis (n=24), linked, unsubstituted (TECA1SAI17), EC 2.7.8.12
   24 CDPglycerol + Diglucosyl-1,2 dianteisoheptadecanoylglycerol <-> Anteisoheptadecanoyllipoteichoic acid (n=24), linked, unsubstituted + 24 CMP + 24 H+  (cytosol)

39. Anteisoheptadecanoyl-lipoteichoic acid synthesis n=24 linked glucose substituted (TECA2SAI17)
   Anteisoheptadecanoyllipoteichoic acid (n=24), linked, unsubstituted + 24 UDPglucose <-> Anteisoheptadecanoyllipoteichoic acid (n=24), linked, glucose substituted + 24 H+ + 24 UDP  (cytosol)

40. Anteisoheptadecanoyl-lipoteichoic acid synthesis n=24 unlinked D-alanine substituted (TECA3SAI17)
   Anteisoheptadecanoyllipoteichoic acid (n=24), linked, unsubstituted + 24 D-alanine + 24 ATP -> Anteisoheptadecanoyllipoteichoic acid (n=24), linked, D-alanine substituted + 24 AMP + 24 H2O + 24 Diphosphate  (cytosol)
   Genes: 474186.10.peg.2079

41. anteisoheptadecanoyl-lipoteichoic acid synthesis (n=24), linked, N-acetylglucosamine substituted (TECA5SAI17), EC 2.7.8.-
   Anteisoheptadecanoyllipoteichoic acid (n=24), linked, unsubstituted + 24 UDP-N-acetyl-alpha-D-glucosamine(2-) <-> Anteisoheptadecanoyllipoteichoic acid (n=24), linked, N-acetyl-D-glucosamine + 24 H+ + 24 UDP  (cytosol)
   Genes: 474186.10.peg.1708

42. Myristoyl-lipoteichoic acid synthesis n=24 unlinked D-alanine substituted (TECA3S140)
   24 D-alanine + 24 ATP + Myristoyllipoteichoic acid (n=24), linked, unsubstituted -> 24 AMP + 24 H2O + Myristoyllipoteichoic acid (n=24), linked, D-alanine substituted + 24 Diphosphate  (cytosol)
   Genes: 474186.10.peg.2079

43. Palmitoyl-lipoteichoic acid synthesis n=24 unlinked D-alanine substituted (TECA3S160)
   24 D-alanine + 24 ATP + Palmitoyllipoteichoic acid (n=24), linked, unsubstituted -> 24 AMP + 24 H2O + Palmitoyllipoteichoic acid (n=24), linked, D-alanine substituted + 24 Diphosphate  (cytosol)
   Genes: 474186.10.peg.2079

44. Anteisopentadecanoyl-lipoteichoic acid synthesis n=24 unlinked D-alanine substituted (TECA3SAI15)
   Anteisopentadecanoyllipoteichoic acid (n=24), linked, unsubstituted + 24 D-alanine + 24 ATP -> Anteisopentadecanoyllipoteichoic acid (n=24), linked, D-alanine substituted + 24 AMP + 24 H2O + 24 Diphosphate  (cytosol)
   Genes: 474186.10.peg.2079

45. Isotetradecanoyl-lipoteichoic acid synthesis n=24 unlinked D-alanine substituted (TECA3SI14)
   24 D-alanine + 24 ATP + Isotetradecanoyllipoteichoic acid (n=24), linked, unsubstituted -> 24 AMP + 24 H2O + Isotetradecanoyllipoteichoic acid (n=24), linked, D-alanine substituted + 24 Diphosphate  (cytosol)
   Genes: 474186.10.peg.2079

46. Isopentadecanoyl-lipoteichoic acid synthesis n=24 unlinked D-alanine substituted (TECA3SI15)
   24 D-alanine + 24 ATP + Isopentadecanoyllipoteichoic acid (n=24), linked, unsubstituted -> 24 AMP + 24 H2O + Isopentadecanoyllipoteichoic acid (n=24), linked, D-alanine substituted + 24 Diphosphate  (cytosol)
   Genes: 474186.10.peg.2079

47. Isohexadecanoyl-lipoteichoic acid synthesis n=24 unlinked D-alanine substituted (TECA3SI16)
   24 D-alanine + 24 ATP + Isohexadecanoyllipoteichoic acid (n=24), linked, unsubstituted -> 24 AMP + 24 H2O + Isohexadecanoyllipoteichoic acid (n=24), linked, D-alanine substituted + 24 Diphosphate  (cytosol)
   Genes: 474186.10.peg.2079

48. myristoyl-lipoteichoic acid synthesis (n=24), linked, N-acetylglucosamine substituted (TECA5S140), EC 2.7.8.-
   Myristoyllipoteichoic acid (n=24), linked, unsubstituted + 24 UDP-N-acetyl-alpha-D-glucosamine(2-) <-> 24 H+ + Myristoyllipoteichoic acid (n=24), linked, N-acetyl-D-glucosamine + 24 UDP  (cytosol)
   Genes: 474186.10.peg.1708

49. palmitoyl-lipoteichoic acid synthesis (n=24), linked, N-acetylglucosamine substituted (TECA5S160), EC 2.7.8.-
   Palmitoyllipoteichoic acid (n=24), linked, unsubstituted + 24 UDP-N-acetyl-alpha-D-glucosamine(2-) <-> 24 H+ + Palmitoyllipoteichoic acid (n=24), linked, N-acetyl-D-glucosamine + 24 UDP  (cytosol)
   Genes: 474186.10.peg.1708

50. anteisopentadecanoyl-lipoteichoic acid synthesis (n=24), linked, N-acetylglucosamine substituted (TECA5SAI15), EC 2.7.8.-
   Anteisopentadecanoyllipoteichoic acid (n=24), linked, unsubstituted + 24 UDP-N-acetyl-alpha-D-glucosamine(2-) <-> Anteisopentadecanoyllipoteichoic acid (n=24), linked, N-acetyl-D-glucosamine + 24 H+ + 24 UDP  (cytosol)
   Genes: 474186.10.peg.1708

51. isotetradecanoyl-lipoteichoic acid synthesis (n=24), linked, N-acetylglucosamine substituted (TECA5SI14), EC 2.7.8.-
   Isotetradecanoyllipoteichoic acid (n=24), linked, unsubstituted + 24 UDP-N-acetyl-alpha-D-glucosamine(2-) <-> 24 H+ + Isotetradecanoyllipoteichoic acid (n=24), linked, N-acetyl-D-glucosamine + 24 UDP  (cytosol)
   Genes: 474186.10.peg.1708

52. isopentadecanoyl-lipoteichoic acid synthesis (n=24), linked, N-acetylglucosamine substituted (TECA5SI15), EC 2.7.8.-
   Isopentadecanoyllipoteichoic acid (n=24), linked, unsubstituted + 24 UDP-N-acetyl-alpha-D-glucosamine(2-) <-> 24 H+ + Isopentadecanoyllipoteichoic acid (n=24), linked, N-acetyl-D-glucosamine + 24 UDP  (cytosol)
   Genes: 474186.10.peg.1708

53. isohexadecanoyl-lipoteichoic acid synthesis (n=24), linked, N-acetylglucosamine substituted (TECA5SI16), EC 2.7.8.-
   Isohexadecanoyllipoteichoic acid (n=24), linked, unsubstituted + 24 UDP-N-acetyl-alpha-D-glucosamine(2-) <-> 24 H+ + Isohexadecanoyllipoteichoic acid (n=24), linked, N-acetyl-D-glucosamine + 24 UDP  (cytosol)
   Genes: 474186.10.peg.1708

54. UDP-N-acetylenolpyruvoylglucosamine reductase (UAPGR), EC 1.1.1.158
   H+ + NADPH + UDP-N-acetyl-3-O-(1-carboxyvinyl)-D-glucosamine -> NADP+ + UDP-N-acetylmuramate  (cytosol)
   Genes: 474186.10.peg.2067

55. UDP-N-acetylmuramoyl-L-alanine synthetase (UAMAS), EC 6.3.2.8
   L-alanine + ATP + UDP-N-acetylmuramate -> ADP + H+ + phosphate + UDP-N-acetylmuramoyl-L-alanine  (cytosol)
   Genes: 474186.10.peg.1545

56. UDP-N-acetylmuramoyl-L-alanyl-D-glutamate synthetase (UAMAGS), EC 6.3.2.9
   ATP + D-Glutamate + UDP-N-acetylmuramoyl-L-alanine -> ADP + H+ + phosphate + UDP-N-acetylmuramoyl-L-alanyl-D-glutamate  (cytosol)
   Genes: 474186.10.peg.714

57. UDP-N-acetylmuramoyl-L-alanyl-D-glutamyl-meso-2,6-diaminopimelate synthetase (UAAGDS), EC 6.3.2.13
   meso-2,6-Diaminoheptanedioate + ATP + UDP-N-acetylmuramoyl-L-alanyl-D-glutamate -> ADP + H+ + phosphate + UDP-N-acetylmuramoyl-L-alanyl-D-gamma-glutamyl-meso-2,6-diaminopimelate  (cytosol)

58. UDP-N-acetylmuramoyl-L-alanyl-D-glutamyl-meso-2,6-diaminopimeloyl-D-alanyl-D-alanine synthetase (UGMDDS), EC 6.3.2.15
   D-Alanyl-D-alanine + ATP + UDP-N-acetylmuramoyl-L-alanyl-D-gamma-glutamyl-meso-2,6-diaminopimelate -> ADP + H+ + phosphate + UDP-N-acetylmuramoyl-L-alanyl-D-glutamyl-meso-2,6-diaminopimeloyl-D-alanyl-D-alanine  (cytosol)
   Genes: 474186.10.peg.565